panGardnerella_vaginalis (korem-lab/pymgpipe): NAD metabolism
Organism: Gardnerella vaginalis
9 reactions.

reaction | equation | compartment | EC | gene rule | PMID
NAD Kinase | ATP + NAD+ → ADP + H+ + NADP+ | cytosol | 2.7.1.23 | - | -
NAD kinase (dTTP) | dTTP + NAD+ → dTDP + H+ + NADP+ | cytosol | 2.7.1.23 | - | -
nicotinamidase | H2O + Nicotinamide → Nicotinate + Ammonium | cytosol | 3.5.1.19 | - | -
NAPRTase | H+ + Nicotinate + 5-Phospho-alpha-D-ribose 1-diphosphate → Nicotinate D-ribonucleotide + Diphosphate | cytosol | 2.4.2.11 | - | -
Nicotinate-Nucleotide Adenylyltransferase | ATP + H+ + Nicotinate D-ribonucleotide → Deamino-NAD+ + Diphosphate | cytosol | 2.7.7.1, 2.7.7.18 | - | -
NAD synthase (nh3) | ATP + Deamino-NAD+ + Ammonium → AMP + H+ + NAD+ + Diphosphate | cytosol | 6.3.1.5, 6.3.5.1 | - | -
NAD Synthase (Glutamine-Hydrolysing) | ATP + Deamino-NAD+ + L-glutamine + H2O → AMP + L-glutamate + H+ + NAD+ + Diphosphate | cytosol | 6.3.5.1 | - | -
Nicotinate-nucleotide dimethylbenzimidazole phosphoribosyltransferase | 5,6-Dimethylbenzimidazole + Nicotinate D-ribonucleotide → N1-(5-Phospho-alpha-D-ribosyl)-5,6-dimethylbenzimidazole + H+ + Nicotinate | cytosol | 2.4.2.21 | - | -
NADH peroxidase | Hydrogen peroxide + H+ + NADH → 2 H2O + NAD+ | cytosol | - | - | -